A KEGG organism pathway
Organism: Sphingobacterium sp. DR205 (Prokaryotes > Bacteria > Bacteroidota > Sphingobacterium) (part 1 of 2)
The steps and any description are KEGG's general ones. This genome's genes are matched to them by orthology.

[Reaction sequence 1]
Step 1: L-Glutamate => L-Glutamyl-tRNA(Glu). tRNA(Glu) + L-Glutamate + ATP <=> L-Glutamyl-tRNA(Glu) + Diphosphate + AMP (R05578, EC 6.1.1.17). Catalysed by glutamyl-tRNA synthetase: G6053_28490.
Step 2: L-Glutamyl-tRNA(Glu) => (S)-4-Amino-5-oxopentanoate. L-Glutamyl-tRNA(Glu) + NADPH + H+ <=> (S)-4-Amino-5-oxopentanoate + tRNA(Glu) + NADP+ (R04109, EC 1.2.1.70). Catalysed by glutamyl-tRNA reductase: hemA (G6053_03195).
Step 3: (S)-4-Amino-5-oxopentanoate => 5-Aminolevulinate. 5-Aminolevulinate <=> (S)-4-Amino-5-oxopentanoate (R02272, EC 5.4.3.8). Catalysed by glutamate-1-semialdehyde 2,1-aminomutase: hemL (G6053_03180), G6053_20160.
Step 4: 5-Aminolevulinate => Porphobilinogen. 2 5-Aminolevulinate <=> Porphobilinogen + 2 H2O (R00036, EC 4.2.1.24). Catalysed by porphobilinogen synthase: hemB (G6053_03185).
Step 5: Porphobilinogen => Hydroxymethylbilane. 4 Porphobilinogen + H2O <=> Hydroxymethylbilane + 4 Ammonia (R00084, EC 2.5.1.61). Catalysed by hydroxymethylbilane synthase: hemC (G6053_03190).
Step 6: Hydroxymethylbilane => Uroporphyrinogen III. Hydroxymethylbilane <=> Uroporphyrinogen III + H2O (R03165, EC 4.2.1.75). Catalysed by uroporphyrinogen-III synthase: G6053_28405.
Step 7: Uroporphyrinogen III => Coproporphyrinogen III. Uroporphyrinogen III <=> Coproporphyrinogen III + 4 CO2 (R03197, EC 4.1.1.37). Catalysed by uroporphyrinogen decarboxylase: hemE (G6053_26280).
Step 8: Coproporphyrinogen III => Protoporphyrinogen IX. Coproporphyrinogen III + Oxygen <=> Protoporphyrinogen IX + 2 CO2 + 2 H2O (R03220, EC 1.3.3.3). Catalysed by coproporphyrinogen III oxidase: hemF (G6053_16300). Alternatively: Coproporphyrinogen III + 2 S-Adenosyl-L-methionine <=> Protoporphyrinogen IX + 2 CO2 + 2 L-Methionine + 2 5'-Deoxyadenosine (R06895, EC 1.3.98.3). Catalysed by oxygen-independent coproporphyrinogen III oxidase: hemN (G6053_21240).
Step 9: Protoporphyrinogen IX => Protoporphyrin. Protoporphyrinogen IX + 3 Acceptor <=> Protoporphyrin + 3 Reduced acceptor (R12605, EC 1.3.99.-). Catalysed by protoporphyrinogen IX oxidase: G6053_26240.
Step 10: Protoporphyrin => Heme. Protoporphyrin + Fe2+ <=> Heme + 2 H+ (R00310, EC 4.98.1.1). Catalysed by protoporphyrin/coproporphyrin ferrochelatase: hemH (G6053_28955).

[Reaction sequence 2]
Step 1: GTP => 2,5-Diamino-6-(5-phospho-D-ribosylamino)pyrimidin-4(3H)-one. GTP + 4 H2O <=> Formate + 2,5-Diamino-6-(5-phospho-D-ribosylamino)pyrimidin-4(3H)-one + 2 Orthophosphate (R00425, EC 3.5.4.25). Catalysed by GTP cyclohydrolase II: ribA (G6053_11205); 3,4-dihydroxy 2-butanone 4-phosphate synthase / GTP cyclohydrolase II: G6053_26220.
Step 2: 2,5-Diamino-6-(5-phospho-D-ribosylamino)pyrimidin-4(3H)-one => 5-Amino-6-(5'-phosphoribosylamino)uracil. 2,5-Diamino-6-(5-phospho-D-ribosylamino)pyrimidin-4(3H)-one + H2O <=> 5-Amino-6-(5'-phosphoribosylamino)uracil + Ammonia (R03459, EC 3.5.4.26). Catalysed by diaminohydroxyphosphoribosylaminopyrimidine deaminase / 5-amino-6-(5-phosphoribosylamino)uracil reductase: ribD (G6053_09725).
Step 3: 5-Amino-6-(5'-phosphoribosylamino)uracil => 5-Amino-6-(5'-phospho-D-ribitylamino)uracil. 5-Amino-6-(5'-phospho-D-ribitylamino)uracil + NADP+ <=> 5-Amino-6-(5'-phosphoribosylamino)uracil + NADPH + H+ (R03458, EC 1.1.1.193). Catalysed by diaminohydroxyphosphoribosylaminopyrimidine deaminase / 5-amino-6-(5-phosphoribosylamino)uracil reductase: ribD.
Step 4: 5-Amino-6-(5'-phospho-D-ribitylamino)uracil => 5-Amino-6-(1-D-ribitylamino)uracil. 5-Amino-6-(5'-phospho-D-ribitylamino)uracil + H2O <=> 5-Amino-6-(1-D-ribitylamino)uracil + Orthophosphate (R07280, EC 3.1.3.104). Catalysed by FMN hydrolase / 5-amino-6-(5-phospho-D-ribitylamino)uracil phosphatase: G6053_20010.
Step 5: New starting compound: D-Ribulose 5-phosphate => L-3,4-Dihydroxybutan-2-one 4-phosphate. D-Ribulose 5-phosphate <=> L-3,4-Dihydroxybutan-2-one 4-phosphate + Formate (R07281, EC 4.1.99.12). Catalysed by 3,4-dihydroxy 2-butanone 4-phosphate synthase: ribB (G6053_07515); 3,4-dihydroxy 2-butanone 4-phosphate synthase / GTP cyclohydrolase II: G6053_26220.
Step 6: 5-Amino-6-(1-D-ribitylamino)uracil + L-3,4-Dihydroxybutan-2-one 4-phosphate => 6,7-Dimethyl-8-(D-ribityl)lumazine. 5-Amino-6-(1-D-ribitylamino)uracil + L-3,4-Dihydroxybutan-2-one 4-phosphate <=> 6,7-Dimethyl-8-(D-ribityl)lumazine + 2 H2O + Orthophosphate (R04457, EC 2.5.1.78). Catalysed by 6,7-dimethyl-8-ribityllumazine synthase: G6053_02100.
Step 7: 6,7-Dimethyl-8-(D-ribityl)lumazine => Riboflavin. 2 6,7-Dimethyl-8-(D-ribityl)lumazine <=> Riboflavin + 5-Amino-6-(1-D-ribitylamino)uracil (R00066, EC 2.5.1.9). Catalysed by riboflavin synthase: G6053_19645.
Step 8: Riboflavin => FMN. ATP + Riboflavin <=> ADP + FMN (R00549, EC 2.7.1.26). Catalysed by riboflavin kinase / FMN adenylyltransferase: G6053_09985.
Step 9: FMN => FAD. ATP + FMN <=> Diphosphate + FAD (R00161, EC 2.7.7.2). Catalysed by riboflavin kinase / FMN adenylyltransferase: G6053_09985.

[Reaction sequence 3 (genes listed for only part of it)]
Step 1: GTP => Formamidopyrimidine nucleoside triphosphate. GTP + H2O <=> Formamidopyrimidine nucleoside triphosphate (R00428, EC 3.5.4.16). Catalysed by GTP cyclohydrolase IA: folE (G6053_30405).
Step 2: Formamidopyrimidine nucleoside triphosphate => 2,5-Diaminopyrimidine nucleoside triphosphate. Formamidopyrimidine nucleoside triphosphate + H2O <=> 2,5-Diaminopyrimidine nucleoside triphosphate + Formate (R05046, EC 3.5.4.16). Catalysed by GTP cyclohydrolase IA: folE.
Step 3: 2,5-Diaminopyrimidine nucleoside triphosphate <=> 2,5-Diamino-6-(5'-triphosphoryl-3',4'-trihydroxy-2'-oxopentyl)-amino-4-oxopyrimidine (R05048, EC 3.5.4.16). Catalysed by GTP cyclohydrolase IA: folE.
Step 4: 2,5-Diamino-6-(5'-triphosphoryl-3',4'-trihydroxy-2'-oxopentyl)-amino-4-oxopyrimidine => 7,8-Dihydroneopterin 3'-triphosphate. 7,8-Dihydroneopterin 3'-triphosphate + H2O <=> 2,5-Diamino-6-(5'-triphosphoryl-3',4'-trihydroxy-2'-oxopentyl)-amino-4-oxopyrimidine (R04639, EC 3.5.4.16). Catalysed by GTP cyclohydrolase IA: folE.
Step 5: 7,8-Dihydroneopterin 3'-triphosphate => Dihydroneopterin phosphate. Reaction R04638. No gene is listed for this step.
Step 6: Dihydroneopterin phosphate => 7,8-Dihydroneopterin. Reaction R04621. No gene is listed for this step.
* Alternative to steps 5-6: 7,8-Dihydroneopterin 3'-triphosphate => 7,8-Dihydroneopterin. 7,8-Dihydroneopterin 3'-triphosphate + 3 H2O <=> 7,8-Dihydroneopterin + 3 Orthophosphate (R04620, EC 3.1.3.1). Catalysed by alkaline phosphatase: G6053_03690, G6053_12645.
Step 7: 7,8-Dihydroneopterin => 6-(Hydroxymethyl)-7,8-dihydropterin. 7,8-Dihydroneopterin <=> Glycolaldehyde + 6-(Hydroxymethyl)-7,8-dihydropterin (R03504, EC 4.1.2.25). Catalysed by 7,8-dihydroneopterin aldolase/epimerase/oxygenase: G6053_25600.
Step 8: 6-(Hydroxymethyl)-7,8-dihydropterin => 6-Hydroxymethyl-7,8-dihydropterin diphosphate. ATP + 6-(Hydroxymethyl)-7,8-dihydropterin <=> AMP + 6-Hydroxymethyl-7,8-dihydropterin diphosphate (R03503, EC 2.7.6.3). Catalysed by 2-amino-4-hydroxy-6-hydroxymethyldihydropteridine diphosphokinase: folK (G6053_21080).
Step 9: From the product of step 7: 6-(Hydroxymethyl)-7,8-dihydropterin => Dihydropteroate. 6-(Hydroxymethyl)-7,8-dihydropterin + 4-Aminobenzoate <=> Dihydropteroate + H2O (R03066, EC 2.5.1.15). Catalysed by dihydropteroate synthase: folP (G6053_02045).
Step 10: From the product of step 8: 6-Hydroxymethyl-7,8-dihydropterin diphosphate => Dihydropteroate. 6-Hydroxymethyl-7,8-dihydropterin diphosphate + 4-Aminobenzoate <=> Diphosphate + Dihydropteroate (R03067, EC 2.5.1.15). Catalysed by dihydropteroate synthase: folP.
Step 11: Dihydropteroate => Dihydrofolate. ATP + Dihydropteroate + L-Glutamate <=> ADP + Orthophosphate + Dihydrofolate (R02237, EC 6.3.2.12, 6.3.2.17). Catalysed by dihydrofolate synthase / folylpolyglutamate synthase: G6053_26645.
Step 12: Dihydrofolate <=> Tetrahydrofolate. Tetrahydrofolate + NAD+ <=> Dihydrofolate + NADH + H+ (R00936, EC 1.5.1.3). Catalysed by dihydrofolate reductase: G6053_15275, G6053_23995. Alternatively: Tetrahydrofolate + NADP+ <=> Dihydrofolate + NADPH + H+ (R00939, EC 1.5.1.3). Catalysed by dihydrofolate reductase: G6053_15275, G6053_23995.

[Reaction sequence 4]
Step 1: L-Aspartate => Iminoaspartate. L-Aspartate + Oxygen <=> Iminoaspartate + Hydrogen peroxide (R00481, EC 1.4.3.16). Catalysed by L-aspartate oxidase: nadB (G6053_30515).
Step 2: Iminoaspartate => Quinolinate. Quinolinate + 2 H2O + Orthophosphate <=> Iminoaspartate + Glycerone phosphate (R04292, EC 2.5.1.72). Catalysed by quinolinate synthase: nadA (G6053_30520).
Step 3: Quinolinate => Nicotinate D-ribonucleotide. Nicotinate D-ribonucleotide + Diphosphate + CO2 <=> Quinolinate + 5-Phospho-alpha-D-ribose 1-diphosphate (R03348, EC 2.4.2.19). Catalysed by nicotinate-nucleotide pyrophosphorylase (carboxylating): nadC (G6053_06320).
Step 4: Nicotinate D-ribonucleotide => Deamino-NAD+. ATP + Nicotinate D-ribonucleotide <=> Diphosphate + Deamino-NAD+ (R03005, EC 2.7.7.18). Catalysed by nicotinate-nucleotide adenylyltransferase: G6053_00075.
Step 5: Deamino-NAD+ => NAD+. ATP + Deamino-NAD+ + Ammonia <=> AMP + Diphosphate + NAD+ (R00189, EC 6.3.1.5). Catalysed by NAD+ synthase: nadE (G6053_20100). Alternatively: ATP + Deamino-NAD+ + L-Glutamine + H2O <=> AMP + Diphosphate + NAD+ + L-Glutamate (R00257, EC 6.3.5.1). Catalysed by NAD+ synthase (glutamine-hydrolysing): G6053_27310.

[Reaction sequence 5]
Step 1: Chorismate => 3-[(1-Carboxyvinyl)oxy]benzoate. Chorismate <=> 3-[(1-Carboxyvinyl)oxy]benzoate + H2O (R10666, EC 4.2.1.151). Catalysed by chorismate dehydratase: G6053_09285.
Step 2: 3-[(1-Carboxyvinyl)oxy]benzoate => 6-Amino-6-deoxyfutalosine. S-Adenosyl-L-methionine + 3-[(1-Carboxyvinyl)oxy]benzoate + H2O <=> 6-Amino-6-deoxyfutalosine + L-Methionine + HCO3- (R10667, EC 2.5.1.120). Catalysed by aminodeoxyfutalosine synthase: mqnE (G6053_09275).
Step 3: 6-Amino-6-deoxyfutalosine => Futalosine. 6-Amino-6-deoxyfutalosine + H2O <=> Futalosine + Ammonia (R10695, EC 3.5.4.40). Catalysed by aminodeoxyfutalosine deaminase: G6053_02405.
Step 4: Futalosine => Dehypoxanthine futalosine. Futalosine + H2O <=> Dehypoxanthine futalosine + Hypoxanthine (R08587, EC 3.2.2.26). Catalysed by futalosine hydrolase: mqnB (G6053_30415).
Step 5: Dehypoxanthine futalosine => Cyclic dehypoxanthine futalosine. Dehypoxanthine futalosine + S-Adenosyl-L-methionine <=> Cyclic dehypoxanthine futalosine + 5'-Deoxyadenosine + L-Methionine (R08588, EC 1.21.98.1). Catalysed by cyclic dehypoxanthinyl futalosine synthase: mqnC (G6053_05325).
Step 6: Cyclic dehypoxanthine futalosine => 1,4-Dihydroxy-6-naphthoate. Cyclic dehypoxanthine futalosine <=> 1,4-Dihydroxy-6-naphthoate + Glycerone (R08589, EC 4.1.99.29). Catalysed by 5,8-dihydroxy-2-naphthoate synthase: G6053_00135.

[Reaction sequence 6]
Step 1: UMP <=> UDP. ATP + UMP <=> ADP + UDP (R00158, EC 2.7.4.22). Catalysed by uridylate kinase: G6053_04535.
Step 2: UDP <=> UTP. ATP + UDP <=> ADP + UTP (R00156, EC 2.7.4.6). Catalysed by nucleoside-diphosphate kinase: G6053_28965.
Step 3: UTP => CTP. ATP + UTP + Ammonia <=> ADP + Orthophosphate + CTP (R00571, EC 6.3.4.2). Catalysed by CTP synthase: G6053_26005. Alternatively: ATP + UTP + L-Glutamine + H2O <=> ADP + Orthophosphate + CTP + L-Glutamate (R00573, EC 6.3.4.2). Catalysed by CTP synthase: G6053_26005.
Step 4: CTP <=> CDP. ATP + CDP <=> ADP + CTP (R00570, EC 2.7.4.6). Catalysed by nucleoside-diphosphate kinase: G6053_28965.

[Reaction sequence 7]
Step 1: Pantothenate => D-4'-Phosphopantothenate. ATP + Pantothenate <=> ADP + D-4'-Phosphopantothenate (R03018, EC 2.7.1.33). Catalysed by type I pantothenate kinase: G6053_12520.
Step 2: D-4'-Phosphopantothenate => (R)-4'-Phosphopantothenoyl-L-cysteine. CTP + D-4'-Phosphopantothenate + L-Cysteine <=> CMP + Diphosphate + (R)-4'-Phosphopantothenoyl-L-cysteine (R04231, EC 6.3.2.5). Catalysed by phosphopantothenoylcysteine decarboxylase / phosphopantothenate---cysteine ligase: coaBC (G6053_30085).
Step 3: (R)-4'-Phosphopantothenoyl-L-cysteine => Pantetheine 4'-phosphate. (R)-4'-Phosphopantothenoyl-L-cysteine <=> Pantetheine 4'-phosphate + CO2 (R03269, EC 4.1.1.36). Catalysed by phosphopantothenoylcysteine decarboxylase / phosphopantothenate---cysteine ligase: coaBC.
Step 4: Pantetheine 4'-phosphate => Dephospho-CoA. ATP + Pantetheine 4'-phosphate <=> Diphosphate + Dephospho-CoA (R03035, EC 2.7.7.3). Catalysed by pantetheine-phosphate adenylyltransferase: coaD (G6053_13965).
Step 5: Dephospho-CoA => CoA. ATP + Dephospho-CoA <=> ADP + CoA (R00130, EC 2.7.1.24). Catalysed by dephospho-CoA kinase: G6053_10205.

[Reaction sequence 8]
Step 1: Pimeloyl-[acyl-carrier protein] => 8-Amino-7-oxononanoate. Pimeloyl-[acyl-carrier protein] + L-Alanine <=> 8-Amino-7-oxononanoate + Acyl-carrier protein + CO2 (R10124, EC 2.3.1.47). Catalysed by 8-amino-7-oxononanoate synthase: G6053_25500, G6053_30190.
Step 2: New starting compound: Pimeloyl-CoA => 8-Amino-7-oxononanoate. Pimeloyl-CoA + L-Alanine <=> 8-Amino-7-oxononanoate + CoA + CO2 (R03210, EC 2.3.1.47). Catalysed by 8-amino-7-oxononanoate synthase: G6053_25500, G6053_30190.
Step 3: 8-Amino-7-oxononanoate => 7,8-Diaminononanoate. S-Adenosyl-L-methionine + 8-Amino-7-oxononanoate <=> S-Adenosyl-4-methylthio-2-oxobutanoate + 7,8-Diaminononanoate (R03231, EC 2.6.1.62). Catalysed by adenosylmethionine---8-amino-7-oxononanoate aminotransferase: bioA (G6053_25495).
Step 4: 7,8-Diaminononanoate => Dethiobiotin. ATP + 7,8-Diaminononanoate + CO2 <=> ADP + Orthophosphate + Dethiobiotin (R03182, EC 6.3.3.3). Catalysed by dethiobiotin synthetase: bioD (G6053_25515).
Step 5: Dethiobiotin => Biotin. Dethiobiotin + Sulfur donor + 2 S-Adenosyl-L-methionine + 2 e- + 2 H+ <=> Biotin + 2 L-Methionine + 2 5'-Deoxyadenosine (R01078, EC 2.8.1.6). Catalysed by biotin synthase: bioB (G6053_25490).

[Reaction sequence 9]
Step 1: IMP => N6-(1,2-Dicarboxyethyl)-AMP. GTP + IMP + L-Aspartate <=> GDP + Orthophosphate + N6-(1,2-Dicarboxyethyl)-AMP (R01135, EC 6.3.4.4). Catalysed by adenylosuccinate synthase: G6053_13795, G6053_23760.
Step 2: N6-(1,2-Dicarboxyethyl)-AMP => AMP. N6-(1,2-Dicarboxyethyl)-AMP <=> Fumarate + AMP (R01083, EC 4.3.2.2). Catalysed by adenylosuccinate lyase: purB (G6053_26035).
Step 3: AMP => ADP. ATP + AMP <=> 2 ADP (R00127, EC 2.7.4.3). Catalysed by adenylate kinase: G6053_09380.
Step 4: ADP => ATP. ATP + NDP <=> ADP + Nucleoside triphosphate (R00331, EC 2.7.4.6). Catalysed by nucleoside-diphosphate kinase: G6053_28965.

[Reaction sequence 10]
Step 1: Octanoyl-[acp] => [Lipoyl-carrier protein E2]-N6-octanoyl-L-lysine. Octanoyl-[acp] + Lipoyl-carrier protein E2 <=> [Lipoyl-carrier protein E2]-N6-octanoyl-L-lysine + Acyl-carrier protein (R12427, EC 2.3.1.181). Catalysed by lipoyl(octanoyl) transferase: lipB (G6053_28705).
Step 2: [Lipoyl-carrier protein E2]-N6-octanoyl-L-lysine => Enzyme N6-(dihydrolipoyl)lysine. [Lipoyl-carrier protein E2]-N6-octanoyl-L-lysine + [Fe-S] cluster scaffold protein carrying a [4Fe-4S]2+ cluster + 2 S-Adenosyl-L-methionine + 2 Reduced [2Fe-2S] ferredoxin + 8 H+ <=> Enzyme N6-(dihydrolipoyl)lysine + [Fe-S] cluster scaffold protein + 2 Hydrogen sulfide + 4 Fe2+ + 2 L-Methionine + 2 5'-Deoxyadenosine + 2 Oxidized [2Fe-2S] ferredoxin (R12423, EC 2.8.1.8). Catalysed by lipoyl synthase: lipA (G6053_03330).
Step 3: From the substrate of step 1: Octanoyl-[acp] => [Glycine cleavage system H]-N6-octanoyl-L-lysine. Octanoyl-[acp] + Glycine cleavage system H <=> [Glycine cleavage system H]-N6-octanoyl-L-lysine + Acyl-carrier protein (R12428, EC 2.3.1.181). Catalysed by lipoyl(octanoyl) transferase: lipB.
Step 4: [Glycine cleavage system H]-N6-octanoyl-L-lysine => Dihydrolipoylprotein. [Glycine cleavage system H]-N6-octanoyl-L-lysine + [Fe-S] cluster scaffold protein carrying a [4Fe-4S]2+ cluster + 2 S-Adenosyl-L-methionine + 2 Reduced [2Fe-2S] ferredoxin + 8 H+ <=> Dihydrolipoylprotein + [Fe-S] cluster scaffold protein + 2 Hydrogen sulfide + 4 Fe2+ + 2 L-Methionine + 2 5'-Deoxyadenosine + 2 Oxidized [2Fe-2S] ferredoxin (R12424, EC 2.8.1.8). Catalysed by lipoyl synthase: lipA.

[Reaction sequence 11 (genes listed for only part of it)]
Step 1: L-Glutamyl-tRNA(Glu) => (S)-4-Amino-5-oxopentanoate. Reaction R04109 (hemA), as in step 2 of reaction sequence 1.
Step 2: (S)-4-Amino-5-oxopentanoate => 5-Aminolevulinate. Reaction R02272 (hemL, G6053_20160), as in step 3 of reaction sequence 1.
Step 3: 5-Aminolevulinate => Porphobilinogen. Reaction R00036 (hemB), as in step 4 of reaction sequence 1.
Step 4: Porphobilinogen => Hydroxymethylbilane. Reaction R00084 (hemC), as in step 5 of reaction sequence 1.
Step 5: Hydroxymethylbilane => Uroporphyrinogen III. Reaction R03165 (G6053_28405), as in step 6 of reaction sequence 1.
Step 6: Uroporphyrinogen III => Precorrin 2. 2 S-Adenosyl-L-methionine + Uroporphyrinogen III <=> 2 S-Adenosyl-L-homocysteine + Precorrin 2 (R03194, EC 2.1.1.107). Catalysed by uroporphyrin-III C-methyltransferase: cobA (G6053_13850), cobA (G6053_22275).
Step 7: Precorrin 2 => Sirohydrochlorin. Precorrin 2 + NAD+ <=> Sirohydrochlorin + NADH + H+ (R03947, EC 1.3.1.76). Catalysed by precorrin-2 dehydrogenase: G6053_13855.
Step 8: Sirohydrochlorin => Siroheme. Reaction R02864. No gene is listed for this step.

[Reaction sequence 12 (genes listed for only part of it)]
Step 1: Sulfur-carrier protein => Adenylyl-[sulfur-carrier protein]. Reaction R07459. No gene is listed for this step.
Step 2: Adenylyl-[sulfur-carrier protein] => Thiocarboxy-[sulfur-carrier protein]. Reaction R07461. No gene is listed for this step.
Step 3: New starting compound: L-Tyrosine => Iminoglycine. L-Tyrosine + S-Adenosyl-L-methionine + Reduced acceptor <=> Iminoglycine + 4-Cresol + 5'-Deoxyadenosine + L-Methionine + Acceptor (R10246, EC 4.1.99.19). Catalysed by 2-iminoacetate synthase: thiH (G6053_11105).
Step 4: 1-Deoxy-D-xylulose 5-phosphate + Iminoglycine + Thiocarboxy-[sulfur-carrier protein] => 2-[(2R,5Z)-2-Carboxy-4-methylthiazol-5(2H)-ylidene]ethyl phosphate. 1-Deoxy-D-xylulose 5-phosphate + Iminoglycine + Thiocarboxy-[sulfur-carrier protein] <=> 2-[(2R,5Z)-2-Carboxy-4-methylthiazol-5(2H)-ylidene]ethyl phosphate + Sulfur-carrier protein + 2 H2O (R10247, EC 2.8.1.10). Catalysed by thiazole synthase: G6053_11110.
Step 5: 2-[(2R,5Z)-2-Carboxy-4-methylthiazol-5(2H)-ylidene]ethyl phosphate => 2-(2-Carboxy-4-methylthiazol-5-yl)ethyl phosphate. Reaction R09977. No gene is listed for this step.

Name of this pathway: Biosynthesis of cofactors - Sphingobacterium sp. DR205
KEGG pathway spdr01240
Class: Pathway map
